GMP synthesis in Arabidopsis thaliana
Subsystem of Arnold2014_WT_Cntl_Loopless_100140 (HAHerrmann/FluxSamplingCol0Fum2), a genome-scale metabolic model of Arabidopsis thaliana. It holds 3 reactions and 5 genes.

- H2O, water + Adenosine 5-phosphate + H+, proton → Ammonia + Inosine 5-phosphate in the cytosol. AMP deaminase (EC 3.5.4.6), encoded by 2*(FAC1).
- Inosine 5-phosphate + H2O, water + Nicotinamide adenine dinucleotide → Xanthosine 5-phosphate + Nicotinamide adenine dinucleotide - reduced in the cytosol. IMP dehydrogenase (EC 1.1.1.205), encoded by AT1G79470 or AT1G16350.
- H2O, water + Xanthosine 5-phosphate + Adenosine triphosphate + Glutamine → Glutamate + Diphosphate, Pyrophosphate + Adenosine 5-phosphate + Guanosine 5-phosphate + H+, proton in the cytosol. GMP synthase (EC 6.3.5.2), encoded by AT1G63660.

Genes: 2*, FAC1, AT1G79470, AT1G16350, AT1G63660